2016_01_18_meoh_models (marichards/methanococcus): TCA Cycle
Organism: an organism or community that the file does not name
4 reactions and 9 genes.

1. Dihydrolipoamide:NAD+ oxidoreductase (rxn01241[c0]), EC 1.8.1.4
   NAD + Dihydrolipoamide <=> H+ + NADH + Lipoamide  (cytosol)
   Genes: mmp1332

2. (S)-Malate hydro-lyase (rxn00799[c0]), EC 4.2.1.2
   L-Malate <=> Fumarate + H2O  (cytosol)
   Genes: mmp0130 or mmp1548

3. Succinate:CoA ligase (ADP-forming) (rxn00285[c0]), EC 6.2.1.4, 6.2.1.5
   CoA + Succinate + ATP <=> Phosphate + ADP + Succinyl-CoA  (cytosol)
   Genes: mmp1105 and mmp0955

4. 2-oxoglutarate synthase (rev) (rxn05939[c0]), EC 1.2.7.3
   H+ + CO2 + Reducedferredoxin + Succinyl-CoA <=> CoA + 2-Oxoglutarate + Oxidizedferredoxin  (cytosol)
   Genes: mmp1687 and mmp1316 and mmp0003 and mmp1315